Inositol phosphate metabolism in Enterococcus faecalis Fly 2
Subsystem of AGORA2 Enterococcus faecalis Fly 2, a genome-scale metabolic model of Enterococcus faecalis Fly 2, version 2.01. It holds 9 reactions and 6 genes.

- H2O + 1D-myo-inositol 1-phosphate(2-) => myo-inositol + phosphate in the cytosol. Myo-Inositol 1-Phosphatase (EC 3.1.3.25), encoded by WOC_RS12840. Rhea 27673; KEGG R01185; MetaNetX MNXR101570.
- myo-inositol + NAD+ => 2-Inosose + H+ + NADH in the cytosol. inositol 2 dehydrogenase (EC 1.1.1.18), encoded by WOC_RS12300. MetaNetX MNXR3109.
- 2-Inosose => D-2,3-Diketo 4-deoxy-epi-inositol + H2O in the cytosol. 2-Inosose dehydratase (EC 4.2.1.44), encoded by WOC_RS12295. MetaNetX MNXR73960.
- D-2,3-Diketo 4-deoxy-epi-inositol + H2O => 2-deoxy-5-keto-D-gluconic acid + H+ in the cytosol. D-2,3-Diketo 4-deoxy-epi-inositol dehydratase (EC 3.7.1), encoded by WOC_RS12320. MetaNetX MNXR87216.
- 5-Deoxy glucuronic acid <=> 2-deoxy-5-keto-D-gluconic acid in the cytosol. 5-deoxy-glucuronate isomerase (EC 5.3.1.-) (EC 5.3.1.30), encoded by WOC_RS12315. MetaNetX MNXR18179.
- ATP + 2-deoxy-5-keto-D-gluconic acid => ADP + 6-phosphonato-5-dehydro-2-deoxy-D-gluconate(3-) + H+ in the cytosol. 2-Deoxy-5-Keto-D-gluconate kinase (EC 2.7.1.92), encoded by WOC_RS12315 and WOC_RS12325. MetaNetX MNXR8291.
- D-2,3-Diketo 4-deoxy-epi-inositol + H2O => 5-Deoxy glucuronic acid + H+ in the cytosol. D-2,3-Dikety 4-deoxy-epi-inisitol dehydratase (EC 3.7.1.22), encoded by WOC_RS12320. MetaNetX MNXR75503.
- H2O + 1D-myo-inositol 3-phosphate(2-) => myo-inositol + phosphate in the cytosol. Myo-Inositol 3-Phosphatase (EC 3.1.3.25), encoded by WOC_RS12840. Rhea 30742; KEGG R01187; MetaNetX MNXR101574.
- H2O + 1D-myo-inositol 4-phosphate(2-) => myo-inositol + phosphate in the cytosol. Myo-Inositol 4-Phosphatase (EC 3.1.3.25), encoded by WOC_RS12840. Rhea 30738; KEGG R01186; MetaNetX MNXR101579.

Genes: WOC_RS12295, WOC_RS12315, WOC_RS12325, WOC_RS12320, WOC_RS12300, WOC_RS12840